Peptide metabolism in Listeria monocytogenes
Subsystem of Listeria_monocytogenes_SLCC_7179 (opencobra/cobratoolbox), a genome-scale metabolic model of Listeria monocytogenes. It holds 18 reactions and 2 genes.

reaction | equation | compartment | EC | gene rule | PMID
ALAASP1c: Hydrolysis of L-alanyl-L-aspartate | Water + L-alanyl-L-aspartate <=> L-aspartate(1-) + L-alanine | cytosol | - | 879090.7.peg.1328 or 879090.7.peg.1686 | -
ALAGLN1c: Hydrolysis of L-alanyl-L-glutamine | Water + L-alanyl-L-glutamine <=> L-glutamine + L-alanine | cytosol | - | 879090.7.peg.1328 or 879090.7.peg.1686 | -
ALAGLU1c: Hydrolysis of L-alanyl-L-glutamate | Water + L-alanyl-L-glutamate <=> L-glutamate(1-) + L-alanine | cytosol | - | 879090.7.peg.1328 or 879090.7.peg.1686 | -
ALAGLY1c: Hydrolysis of L-alanylglycine | Water + L-alanylglycine <=> L-alanine + Glycine | cytosol | - | 879090.7.peg.1328 or 879090.7.peg.1686 | -
ALAHIS1c: Hydrolysis of L-alanyl-L-histidine | Water + L-alanyl-L-histidine <=> L-alanine + L-histidine | cytosol | - | 879090.7.peg.1328 or 879090.7.peg.1686 | -
ALALEU1c: Hydrolysis of L-alanyl-L-leucine | Water + L-alanyl-L-leucine <=> L-alanine + L-leucine | cytosol | - | 879090.7.peg.1328 or 879090.7.peg.1686 | -
ALATHR1c: Hydrolysis of L-alanyl-L-threonine | Water + L-alanyl-L-threonine <=> L-alanine + L-threonine | cytosol | - | 879090.7.peg.1328 or 879090.7.peg.1686 | -
METALA1c: Hydrolysis of L-methionyl-L-alanine | Water + L-methionyl-L-alanine <=> L-alanine + L-methionine | cytosol | - | 879090.7.peg.1328 or 879090.7.peg.1686 | -
GLYMET1c: Hydrolysis of Glycyl-L-methionine | Water + Glycyl-L-methionine <=> Glycine + L-methionine | cytosol | - | 879090.7.peg.1328 or 879090.7.peg.1686 | -
GLYASN1c: Hydrolysis of Glycyl-L-asparagine | Water + Glycyl-L-asparagine <=> Glycine + L-asparagine | cytosol | - | 879090.7.peg.1328 or 879090.7.peg.1686 | -
GLYASP1c: Hydrolysis of Glycyl-L-aspartate | Water + Glycyl-L-aspartate <=> L-aspartate(1-) + Glycine | cytosol | - | 879090.7.peg.1328 or 879090.7.peg.1686 | -
GLYGLN1c: Hydrolysis of Glycyl-L-glutamine | Water + Glycyl-L-glutamine <=> L-glutamine + Glycine | cytosol | - | 879090.7.peg.1328 or 879090.7.peg.1686 | -
GLYGLU1c: Hydrolysis of Glycyl-L-glutamate | Water + Glycyl-L-glutamate <=> L-glutamate(1-) + Glycine | cytosol | - | 879090.7.peg.1328 or 879090.7.peg.1686 | -
GLYLEUHYDROc: hydrolysis of Glycylleucine in the small intestine for cellular uptake | Water + Glycylleucine <=> Glycine + L-leucine | cytosol | 3.4.11.2 | 879090.7.peg.1328 or 879090.7.peg.1686 | -
GLYPHEHYc: hydrolysis of glycylphenylalanine | Water + Glycylphenylalanine <=> Glycine + L-phenylalanine | cytosol | 3.4.11.2, 3.4.13 | 879090.7.peg.1328 or 879090.7.peg.1686 | -
GLYPROPRO1c: hydrolysis of Prolylglycine in the small intestine for cellular uptake | Water + Glycylproline <=> Glycine + L-proline | cytosol | 3.4.13.18 | 879090.7.peg.1328 or 879090.7.peg.1686 | -
GLYTYR1c: Hydrolysis of Glycyl-L-tyrosine | Water + Glycyl-L-tyrosine <=> Glycine + L-tyrosine | cytosol | - | 879090.7.peg.1328 or 879090.7.peg.1686 | -
AMPTASEGC: Gly-Cys aminopeptidase | Water + Gly-Cys => Glycine + L-cysteine | cytosol | - | 879090.7.peg.1328 or 879090.7.peg.1686 | -